One subsystem of mutant_thrA (IdunBurgos/SteadierCom-Case-Studies), a genome-scale metabolic model of an organism or community that the file does not name: 38 reactions and 40 genes.
The model file names no subsystems; reactions are grouped by the subsystem or pathway that their identifiers have in BiGG, VMH, KEGG or MetaCyc, so a group may be only a fragment of its pathway.

reaction | equation | compartment | EC | gene rule | PMID
D-alanine-D-alanine dipeptidase | D-Alanyl-D-alanine + H2O → 2 D-Alanine | cytosol | 3.4.13.22 | ddpX | -
Murein D,D-endopeptidase (murein5px4p) (periplasm) | H2O + Two disacharide linked murein units, pentapeptide crosslinked tetrapeptide (A2pm->D-ala) (middle of chain) → Two linked disacharide pentapeptide and tetrapeptide murein units (uncrosslinked, middle of chain) | periplasm | - | dacB or mepA or pbpG or mepS or ampH or mepH or mepM | -
Murein D,D-endopeptidase (murein4px4px4p) (periplasm) | H2O + Three disacharide linked murein units (tetrapeptide crosslinked tetrapeptide (A2pm->D-ala) & tetrapeptide corsslinked tetrapeptide (A2pm->D-ala)) (middle of chain) → Three disacharide linked murein units (tetrapeptide crosslinked tetrapeptide (A2pm->D-ala), one uncrosslinked tetrapaptide) (middle of chain) | periplasm | - | dacB or mepA or pbpG or ampH or mepS or mepH or mepM | -
Murein lytic transglycosylase (murein4px4p4p) (periplasm) | Three disacharide linked murein units (tetrapeptide crosslinked tetrapeptide (A2pm->D-ala), one uncrosslinked tetrapaptide) (middle of chain) → N-Acetyl-D-glucosamine(anhydrous)N-Acetylmuramyl-tetrapeptide + Two disacharide linked murein units, tetrapeptide corsslinked tetrapeptide (A2pm->D-ala) (middle of chain) | periplasm | - | slt or mltA or mltB or emtA or mltC or mltF or mltD or yceG | -
GlcNAc-anhMurNAc tetrapeptide transport in via proton symport (periplasm) | N-Acetyl-D-glucosamine(anhydrous)N-Acetylmuramyl-tetrapeptide [periplasm] + H+ [periplasm] → N-Acetyl-D-glucosamine(anhydrous)N-Acetylmuramyl-tetrapeptide [cytosol] + H+ [cytosol] | several | - | ampG | -
N-Acetyl-D-glucosamine(anhydrous)N-Acetylmuramyl-tetrapeptide amidase | N-Acetyl-D-glucosamine(anhydrous)N-Acetylmuramyl-tetrapeptide + H2O → L-alanine-D-glutamate-meso-2,6-diaminoheptanedioate-D-alanine + N-Acetyl-D-glucosamine(anhydrous)N-Acetylmuramic acid | cytosol | - | ampD | -
Tetrapeptide L,D-carboxypeptidase | L-alanine-D-glutamate-meso-2,6-diaminoheptanedioate-D-alanine + H2O → L-alanine-D-glutamate-meso-2,6-diaminoheptanedioate + D-Alanine | cytosol | - | ldcA | -
L-alanyl-gamma-D-glutamyl-meso-diaminopimelate hydrolase | L-alanine-D-glutamate-meso-2,6-diaminoheptanedioate + H2O → Meso-2,6-Diaminoheptanedioate + L-alanine-D-glutamate | cytosol | - | mpaA | -
L-alanyl-gamma-glutamate epimerase | L-alanine-D-glutamate ⇌ L-alanine-L-glutamate | cytosol | 5.1.1.20 | ycjG | -
L-alanyl-gamma-L-glutamate peptidase | L-alanine-L-glutamate + H2O → L-Alanine + L-Glutamate | cytosol | 3.4.13.18 | pepD | -
UDP-N-acetylmuramate:L-alanyl-gamma-D-glutamyl-meso-diaminopimelate ligase | L-alanine-D-glutamate-meso-2,6-diaminoheptanedioate + ATP + UDP-N-acetylmuramate → ADP + H+ + Phosphate + UDP-N-acetylmuramoyl-L-alanyl-D-gamma-glutamyl-meso-2,6-diaminopimelate | cytosol | - | mpl | -
UDP-N-acetylmuramate:L-alanyl-gamma-D-glutamyl-meso-diaminopimelate-D-alanine ligase | L-alanine-D-glutamate-meso-2,6-diaminoheptanedioate-D-alanine + ATP + UDP-N-acetylmuramate → ADP + H+ + Phosphate + UDP-N-acetylmuramoyl-L-alanyl-D-gamma-glutamyl-meso-2,6-diaminopimelate-D-alanine | cytosol | - | mpl | -
UDP-N-acetylmuramoyl-L-alanyl-D-gamma-glutamyl-meso-2,6-diaminopimelate-D-alanine L,D-carboxypeptidase | H2O + UDP-N-acetylmuramoyl-L-alanyl-D-gamma-glutamyl-meso-2,6-diaminopimelate-D-alanine → D-Alanine + UDP-N-acetylmuramoyl-L-alanyl-D-gamma-glutamyl-meso-2,6-diaminopimelate | cytosol | - | ldcA | -
N-Acetyl-D-glucosamine(anhydrous)N-Acetylmuramyl beta -1,4-N-acetylglucosaminidase | N-Acetyl-D-glucosamine(anhydrous)N-Acetylmuramic acid + H2O → N-Acetyl-D-glucosamine + 1,6-anhydrous-N-Acetylmuramate | cytosol | - | nagZ | -
N-acetylglucosamine kinase | N-Acetyl-D-glucosamine + ATP → N-Acetyl-D-glucosamine 6-phosphate + ADP + H+ | cytosol | 2.7.1.59 | nagK | -
1,6-anhydrous-N-Acetylmuramate kinase | 1,6-anhydrous-N-Acetylmuramate + ATP + H2O → N-acetylmuramate 6-phosphate + ADP + H+ | cytosol | - | anmK | -
N-Acetyl-D-glucosamine(anhydrous)N-Acetylmuramyl-tetrapeptide L,D-carboxypeptidase | N-Acetyl-D-glucosamine(anhydrous)N-Acetylmuramyl-tetrapeptide + H2O → D-Alanine + N-Acetyl-D-glucosamine(anhydrous)N-Acetylmuramyl-tripeptide | cytosol | - | ldcA | -
N-Acetyl-D-glucosamine(anhydrous)N-Acetylmuramyl-tripeptide amidase | N-Acetyl-D-glucosamine(anhydrous)N-Acetylmuramyl-tripeptide + H2O → L-alanine-D-glutamate-meso-2,6-diaminoheptanedioate + N-Acetyl-D-glucosamine(anhydrous)N-Acetylmuramic acid | cytosol | - | ampD | -
N-Acetyl-D-glucosamine(anhydrous)N-Acetylmuramyl-tripeptide beta -1,4-N-acetylglucosaminidase | N-Acetyl-D-glucosamine(anhydrous)N-Acetylmuramyl-tripeptide + H2O → N-Acetyl-D-glucosamine + 1,6-anhydrous-N-Acetylmuramyl-tripeptide | cytosol | - | nagZ | -
Anhydrous-N-Acetylmuramyl-tripeptide amidase | 1,6-anhydrous-N-Acetylmuramyl-tripeptide + H2O → L-alanine-D-glutamate-meso-2,6-diaminoheptanedioate + 1,6-anhydrous-N-Acetylmuramate | cytosol | - | ampD | -
N-Acetyl-D-glucosamine(anhydrous)N-Acetylmuramyl-tetrapeptide beta -1,4-N-acetylglucosaminidase | N-Acetyl-D-glucosamine(anhydrous)N-Acetylmuramyl-tetrapeptide + H2O → N-Acetyl-D-glucosamine + 1,6-anhydrous-N-Acetylmuramyl-tetrapeptide | cytosol | - | nagZ | -
Anhydrous-N-Acetylmuramyl-tetrapeptide L,D-carboxypeptidase | 1,6-anhydrous-N-Acetylmuramyl-tetrapeptide + H2O → D-Alanine + 1,6-anhydrous-N-Acetylmuramyl-tripeptide | cytosol | - | ldcA | -
Anhydrous-N-Acetylmuramyl-tetrapeptide amidase | 1,6-anhydrous-N-Acetylmuramyl-tetrapeptide + H2O → L-alanine-D-glutamate-meso-2,6-diaminoheptanedioate-D-alanine + 1,6-anhydrous-N-Acetylmuramate | cytosol | - | ampD | -
N-Acetyl-D-glucosamine(anhydrous)N-Acetylmuramyl-tetrapeptide amidase (periplasm) | N-Acetyl-D-glucosamine(anhydrous)N-Acetylmuramyl-tetrapeptide + H2O → L-alanine-D-glutamate-meso-2,6-diaminoheptanedioate-D-alanine + N-Acetyl-D-glucosamine(anhydrous)N-Acetylmuramic acid | periplasm | - | amiC or amiB or amiA or amiD | -
Tetrapeptide (LalaDgluMdapDala) transport via ABC system (periplasm) | L-alanine-D-glutamate-meso-2,6-diaminoheptanedioate-D-alanine [periplasm] + ATP [cytosol] + H2O [cytosol] → L-alanine-D-glutamate-meso-2,6-diaminoheptanedioate-D-alanine [cytosol] + ADP [cytosol] + H+ [cytosol] + Phosphate [cytosol] | several | - | (oppA and oppF and oppB and oppC and oppD) or (yejA and yejF and yejB and yejE) | -
Tetrapeptide L,D-carboxypeptidase (periplasm) | L-alanine-D-glutamate-meso-2,6-diaminoheptanedioate-D-alanine + H2O → L-alanine-D-glutamate-meso-2,6-diaminoheptanedioate + D-Alanine | periplasm | - | mepS | -
Tripeptide (LalaDgluMdap) transport via ABC system (periplasm) | L-alanine-D-glutamate-meso-2,6-diaminoheptanedioate [periplasm] + ATP [cytosol] + H2O [cytosol] → L-alanine-D-glutamate-meso-2,6-diaminoheptanedioate [cytosol] + ADP [cytosol] + H+ [cytosol] + Phosphate [cytosol] | several | - | (oppC and oppF and oppB and mppA and oppD) or (yejA and yejF and yejB and yejE) or (oppC and oppF and oppD and oppB and oppA) | -
GlcNAc-anhMurNAc transport in via proton symport (periplasm) | N-Acetyl-D-glucosamine(anhydrous)N-Acetylmuramic acid [periplasm] + H+ [periplasm] → N-Acetyl-D-glucosamine(anhydrous)N-Acetylmuramic acid [cytosol] + H+ [cytosol] | several | - | ampG | -
N-Acetyl-D-glucosamine(anhydrous)N-Acetylmuramyl-tetrapeptide L,D-carboxypeptidase (periplasmic) | N-Acetyl-D-glucosamine(anhydrous)N-Acetylmuramyl-tetrapeptide + H2O → D-Alanine + N-Acetyl-D-glucosamine(anhydrous)N-Acetylmuramyl-tripeptide | periplasm | - | mepS | -
GlcNAc-anhMurNAc tripeptide transport in via proton symport (periplasm) | N-Acetyl-D-glucosamine(anhydrous)N-Acetylmuramyl-tripeptide [periplasm] + H+ [periplasm] → N-Acetyl-D-glucosamine(anhydrous)N-Acetylmuramyl-tripeptide [cytosol] + H+ [cytosol] | several | - | ampG | -
N-Acetyl-D-glucosamine(anhydrous)N-Acetylmuramyl-tripeptide amidase (periplasm) | N-Acetyl-D-glucosamine(anhydrous)N-Acetylmuramyl-tripeptide + H2O → L-alanine-D-glutamate-meso-2,6-diaminoheptanedioate + N-Acetyl-D-glucosamine(anhydrous)N-Acetylmuramic acid | periplasm | - | amiB or amiA or amiC or amiD | -
Murein D,D-endopeptidase (murein4px4p) (periplasm) | H2O + Two disacharide linked murein units, tetrapeptide corsslinked tetrapeptide (A2pm->D-ala) (middle of chain) → Two linked disacharide tetrapeptide murein units (uncrosslinked, middle of chain) | periplasm | - | dacB or mepA or pbpG or mepH or mepM or mepS or ampH | -
Murein lytic transglycosylase (murein4p4p) (periplasm) | Two linked disacharide tetrapeptide murein units (uncrosslinked, middle of chain) → 2 N-Acetyl-D-glucosamine(anhydrous)N-Acetylmuramyl-tetrapeptide | periplasm | - | mltC or slt or mltA or mltB or emtA or mltF or mltD or yceG | -
Murein D,D-endopeptidase (murein3px4p) (periplasm) | H2O + Two disacharide linked murein units, tripeptide crosslinked tetrapeptide (A2pm->D-ala) (middle of chain) → Two linked disacharide tetrapeptide and tripeptide murein units (uncrosslinked, middle of chain) | periplasm | - | dacB or mepA or pbpG or mepH or mepM or mepS or ampH | -
Murein lytic transglycosylase (murein4p3p) (periplasm) | Two linked disacharide tetrapeptide and tripeptide murein units (uncrosslinked, middle of chain) → N-Acetyl-D-glucosamine(anhydrous)N-Acetylmuramyl-tripeptide + N-Acetyl-D-glucosamine(anhydrous)N-Acetylmuramyl-tetrapeptide | periplasm | - | mltC or slt or mltA or mltB or emtA or mltF or mltD or yceG | -
Murein L,D-endopeptidase (murein3px3p) (periplasm) | H2O + Two disacharide linked murein units, tripeptide crosslinked tripeptide (A2pm->A2pm) (middle of chain) → Two linked disacharide tripeptide murein units (uncrosslinked, middle of chain) | periplasm | - | mepA | -
Murein lytic transglycosylase (murein3p3p) (periplasm) | Two linked disacharide tripeptide murein units (uncrosslinked, middle of chain) → 2 N-Acetyl-D-glucosamine(anhydrous)N-Acetylmuramyl-tripeptide | periplasm | - | slt or mltA or mltB or emtA or mltC or mltF or mltD or yceG | -
Murein L,D-endopeptidase (murein5px3p) (periplasm) | H2O + Two disacharide linked murein units, pentapeptide corsslinked tripeptide (A2pm->A2pm) (middle of chain) → Two linked disacharide pentapeptide and tripeptide murein units (uncrosslinked, middle of chain) | periplasm | - | mepA | -

Genes: nagK, mpaA, ycjG, ampD, ldcA, oppC, oppF, oppB, mppA, oppD, yejA, yejF, yejB, yejE, oppA, ampG, pepD, amiC, amiB, amiA, amiD, mepS, anmK, nagZ, ddpX, slt, mltA, mltB, emtA, mltC, mltF, mltD, yceG, dacB, mepA, pbpG, ampH, mepH, mepM, mpl

Subsystem: Murein Recycling